One subsystem of Path2Models BMID000000140241, a genome-scale metabolic model of Syntrophus aciditrophicus (strain SB): 2 reactions and 4 genes.
The model assigns no subsystems; reactions are grouped by the KEGG pathway of their KEGG reaction, so a group may be only a fragment of its pathway. Arrows are two-way because the pipeline did not curate directions.

- H2O + 3-phenylphenol + NADP(+) <=> H(+) + dioxygen + NADPH + toluene in the intracellular. Toluene,NADPH:oxogen oxidoreductase (3-hydroxylating) (EC 1.14.13.-), encoded by SYN_00185.
- H2O + (E)-2-benzylidenesuccinyl-CoA(5-) <=> 2-carboxymethyl-3-hydroxyphenylpropionyl-CoA in the intracellular. R05599 (EC 4.2.1.-), encoded by MetaCyc_GHXT_1961_MONOMER or MetaCyc_GHXT_3075_MONOMER or MetaCyc_GHXT_3076_MONOMER.

Subsystem: Toluene degradation